A KEGG organism pathway
Organism: Archangium violaceum (Prokaryotes > Bacteria > Myxococcota > Archangium) (part 3 of 10)
Genes are placed on KEGG's reference pathway by orthology. The organism may not use every step.

## Reaction sequence 20
4) Isocitrate <=> Glyoxylate. Isocitrate <=> Succinate + Glyoxylate (R00479, EC 4.1.3.1). Catalysed by isocitrate/methylisocitrate lyase: aceA (JQX13_05480).
5) Acetyl-CoA + Glyoxylate <=> (S)-Malate. (S)-Malate + CoA <=> Acetyl-CoA + H2O + Glyoxylate (R00472, EC 2.3.3.9). Catalysed by malate synthase: aceB (JQX13_05475).
6) (S)-Malate <=> Oxaloacetate. Reaction R00342 (mdh), as in step 10 of reaction sequence 3.

## Reaction sequence 21 (genes listed for only part of it)
1) Geranylgeranyl diphosphate <=> Prephytoene diphosphate. 2 Geranylgeranyl diphosphate <=> Diphosphate + Prephytoene diphosphate (R02065, EC 2.5.1.32). Catalysed by 15-cis-phytoene synthase: JQX13_22170.
2) Prephytoene diphosphate <=> 15-cis-Phytoene. Prephytoene diphosphate <=> Diphosphate + 15-cis-Phytoene (R04218, EC 2.5.1.32). Catalysed by 15-cis-phytoene synthase: JQX13_22170.
3) 15-cis-Phytoene <=> 15,9'-dicis-Phytofluene. Reaction R09653. No gene is listed for this step.
4) 15,9'-dicis-Phytofluene <=> 9,15,9'-tricis-zeta-Carotene. Reaction R09654. No gene is listed for this step.
5) 9,15,9'-tricis-zeta-Carotene <=> 9,9'-dicis-zeta-Carotene. Reaction R09655. No gene is listed for this step.
6) 9,9'-dicis-zeta-Carotene <=> 7,9,9'-tricis-Neurosporene. Reaction R09656. No gene is listed for this step.
7) 7,9,9'-tricis-Neurosporene <=> 7,9,7',9'-tetracis-Lycopene. Reaction R09658. No gene is listed for this step.
8) 7,9,7',9'-tetracis-Lycopene <=> Lycopene. Reaction R07512. No gene is listed for this step.
9) From the product of step 2: 15-cis-Phytoene <=> all-trans-Phytofluene. 15-cis-Phytoene + Acceptor <=> all-trans-Phytofluene + Reduced acceptor (R09692, EC 1.3.99.28, 1.3.99.29, 1.3.99.31). Catalysed by phytoene desaturase: crtI (JQX13_09220), crtI (JQX13_22165).
10) all-trans-Phytofluene <=> all-trans-zeta-Carotene. all-trans-Phytofluene + Acceptor <=> all-trans-zeta-Carotene + Reduced acceptor (R04787, EC 1.3.99.28, 1.3.99.29, 1.3.99.31). Catalysed by phytoene desaturase: crtI.
11) all-trans-zeta-Carotene <=> all-trans-Neurosporene. all-trans-zeta-Carotene + Reduced acceptor + Oxygen <=> all-trans-Neurosporene + 2 H2O + Acceptor (R04798, EC 1.3.99.26, 1.3.99.28, 1.3.99.31). Catalysed by phytoene desaturase: crtI.
12) all-trans-Neurosporene <=> Lycopene. all-trans-Neurosporene + Reduced acceptor + Oxygen <=> Lycopene + Acceptor + 2 H2O (R04800, EC 1.3.99.26, 1.3.99.31). Catalysed by phytoene desaturase: crtI.

## Reaction sequence 22
1) Xanthine <=> Urate. Xanthine + NAD+ + H2O <=> Urate + NADH + H+ (R02103, EC 1.17.1.4). Catalysed by xanthine dehydrogenase YagR molybdenum-binding subunit: JQX13_47965; xanthine dehydrogenase YagS FAD-binding subunit: JQX13_47970; xanthine dehydrogenase small subunit: xdhA (JQX13_00390); xanthine dehydrogenase large subunit: xdhB (JQX13_00385); xanthine dehydrogenase YagT iron-sulfur-binding subunit: JQX13_47975.
2) Urate <=> 5-Hydroxyisourate. Urate + NADH + H+ + Oxygen <=> 5-Hydroxyisourate + NAD+ + H2O (R09514, EC 1.14.13.113). Catalysed by FAD-dependent urate hydroxylase: JQX13_20675.
3) 5-Hydroxyisourate <=> 5-Hydroxy-2-oxo-4-ureido-2,5-dihydro-1H-imidazole-5-carboxylate. 5-Hydroxyisourate + H2O <=> 5-Hydroxy-2-oxo-4-ureido-2,5-dihydro-1H-imidazole-5-carboxylate (R06601, EC 3.5.2.17). Catalysed by 5-hydroxyisourate hydrolase: uraH (JQX13_20695).
4) 5-Hydroxy-2-oxo-4-ureido-2,5-dihydro-1H-imidazole-5-carboxylate <=> (S)-Allantoin. 5-Hydroxy-2-oxo-4-ureido-2,5-dihydro-1H-imidazole-5-carboxylate <=> (S)-Allantoin + CO2 (R06604, EC 4.1.1.97). Catalysed by 2-oxo-4-hydroxy-4-carboxy-5-ureidoimidazoline decarboxylase: uraD (JQX13_20690).
5) (S)-Allantoin <=> Allantoate. (S)-Allantoin + H2O <=> Allantoate (R02425, EC 3.5.2.5). Catalysed by allantoinase: allB (JQX13_20680).
6) Allantoate <=> Urea. Allantoate + H2O <=> (S)-Ureidoglycolate + Urea (R02422, EC 3.5.3.4). Catalysed by allantoicase: alc (JQX13_20685).

## Reaction sequence 23
1) D-Glucose 1-phosphate <=> ADP-glucose. ATP + D-Glucose 1-phosphate <=> Diphosphate + ADP-glucose (R00948, EC 2.7.7.27). Catalysed by glucose-1-phosphate adenylyltransferase: glgC (JQX13_00910), glgC (JQX13_16030).
2) ADP-glucose <=> Amylose. ADP-glucose + Amylose <=> ADP + Amylose (R02421, EC 2.4.1.21). Catalysed by starch synthase: glgA (JQX13_02735).
3) Amylose <=> Starch (R02110, EC 2.4.1.18). Catalysed by 1,4-alpha-glucan branching enzyme: glgB (JQX13_40725); 1,4-alpha-glucan branching enzyme: JQX13_46535, JQX13_48070.
4) Starch <=> Maltodextrin. Starch + n H2O <=> (n+1) Maltodextrin (R11261, EC 3.2.1.68). Catalysed by isoamylase: glgX (JQX13_00865), glgX (JQX13_02695), JQX13_12240.
5) Maltodextrin <=> 1-alpha-D-[(1->4)-alpha-D-Glucosyl](n-1)-alpha-D-glucopyranoside (R01824, EC 5.4.99.15). Catalysed by (1->4)-alpha-D-glucan 1-alpha-D-glucosylmutase: treY (JQX13_00870).
6) 1-alpha-D-[(1->4)-alpha-D-Glucosyl](n-1)-alpha-D-glucopyranoside <=> alpha,alpha-Trehalose. 1-alpha-D-[(1->4)-alpha-D-Glucosyl](n-1)-alpha-D-glucopyranoside + H2O <=> alpha,alpha-Trehalose + Maltodextrin (R11256, EC 3.2.1.141). Catalysed by maltooligosyltrehalose trehalohydrolase: treZ (JQX13_19615), treZ (JQX13_45540).

## Reaction sequence 24
1) UDP <=> dUDP. Reaction R02018 (JQX13_02235, JQX13_48420, JQX13_02240), as in step 7 of reaction sequence 12.
2) dUDP <=> dUTP. Reaction R02331 (ndk), as in step 8 of reaction sequence 12.
3) dUTP <=> dUMP. dUTP + H2O <=> dUMP + Diphosphate (R02100, EC 3.6.1.23). Catalysed by dUTP diphosphatase: dut (JQX13_28775).
4) dUMP <=> dTMP. dUMP + 5,10-Methylenetetrahydrofolate <=> Dihydrofolate + dTMP (R02101, EC 2.1.1.45). Catalysed by thymidylate synthase: JQX13_08090, JQX13_25605.
5) dTMP <=> dTDP. ATP + dTMP <=> ADP + dTDP (R02094, EC 2.7.4.9). Catalysed by dTMP kinase: tmk (JQX13_18010), tmk (JQX13_31805), tmk (JQX13_37890).
6) dTDP <=> dTTP. ATP + dTDP <=> ADP + dTTP (R02093, EC 2.7.4.6). Catalysed by nucleoside-diphosphate kinase: ndk.

## Reaction sequence 25 (genes listed for only part of it)
1) AMP <=> IMP. Reaction R00181. No gene is listed for this step.
2) IMP <=> Inosine. IMP + H2O <=> Inosine + Orthophosphate (R01126, EC 3.1.3.5). Catalysed by 5'-nucleotidase: JQX13_05385, JQX13_29435, JQX13_50910; 5'/3'-nucleotidase: surE (JQX13_08075), surE (JQX13_36165); 5'-nucleotidase / UDP-sugar diphosphatase: JQX13_37090, JQX13_44610, JQX13_49785, JQX13_51100.
3) From the substrate of step 1: AMP <=> Adenosine. AMP + H2O <=> Adenosine + Orthophosphate (R00183, EC 3.1.3.5). Catalysed by 5'-nucleotidase: JQX13_05385, JQX13_29435, JQX13_50910; 5'/3'-nucleotidase: surE; 5'-nucleotidase / UDP-sugar diphosphatase: JQX13_37090, JQX13_44610, JQX13_49785, JQX13_51100.
4) Adenosine <=> Inosine. Adenosine + H2O <=> Inosine + Ammonia (R01560, EC 3.5.4.4). Catalysed by adenosine deaminase: add (JQX13_00920), JQX13_47850; purine-nucleoside/S-methyl-5'-thioadenosine phosphorylase / adenosine deaminase: pgeF (JQX13_48055).
5) Inosine <=> Hypoxanthine. Inosine + Orthophosphate <=> Hypoxanthine + alpha-D-Ribose 1-phosphate (R01863, EC 2.4.2.1). Catalysed by purine-nucleoside phosphorylase: JQX13_27690; purine-nucleoside phosphorylase: deoD (JQX13_25935); purine-nucleoside/S-methyl-5'-thioadenosine phosphorylase / adenosine deaminase: pgeF.
6) Hypoxanthine <=> Xanthine. Hypoxanthine + NAD+ + H2O <=> Xanthine + NADH + H+ (R01768, EC 1.17.1.4). Catalysed by xanthine dehydrogenase YagR molybdenum-binding subunit: JQX13_47965; xanthine dehydrogenase YagS FAD-binding subunit: JQX13_47970; xanthine dehydrogenase small subunit: xdhA; xanthine dehydrogenase large subunit: xdhB; xanthine dehydrogenase YagT iron-sulfur-binding subunit: JQX13_47975.
7) Xanthine <=> Urate. Reaction R02103 (JQX13_47965, JQX13_47970, xdhA, xdhB, JQX13_47975), as in step 1 of reaction sequence 22.

## Reaction sequence 26
1) IMP <=> Xanthosine 5'-phosphate. IMP + NAD+ + H2O <=> Xanthosine 5'-phosphate + NADH + H+ (R01130, EC 1.1.1.205). Catalysed by IMP dehydrogenase: JQX13_28580, guaB (JQX13_40890).
2) Xanthosine 5'-phosphate <=> GMP. ATP + Xanthosine 5'-phosphate + Ammonia <=> AMP + Diphosphate + GMP (R01230, EC 6.3.5.2). Catalysed by GMP synthase (glutamine-hydrolysing): JQX13_28050, guaA (JQX13_40900), JQX13_41855, JQX13_46385. Alternatively: ATP + Xanthosine 5'-phosphate + L-Glutamine + H2O <=> AMP + Diphosphate + GMP + L-Glutamate (R01231, EC 6.3.5.2). Catalysed by GMP synthase (glutamine-hydrolysing): JQX13_28050, guaA, JQX13_41855, JQX13_46385.
3) GMP <=> GDP. ATP + GMP <=> ADP + GDP (R00332, EC 2.7.4.8). Catalysed by guanylate kinase: gmk (JQX13_35045).
4) GDP <=> GTP. ATP + GDP <=> ADP + GTP (R00330, EC 2.7.4.6). Catalysed by nucleoside-diphosphate kinase: ndk.

## Reaction sequence 27
1) UMP <=> UDP. ATP + UMP <=> ADP + UDP (R00158, EC 2.7.4.22). Catalysed by uridylate kinase: JQX13_51000.
2) UDP <=> UTP. ATP + UDP <=> ADP + UTP (R00156, EC 2.7.4.6). Catalysed by nucleoside-diphosphate kinase: ndk.
3) UTP <=> CTP. ATP + UTP + Ammonia <=> ADP + Orthophosphate + CTP (R00571, EC 6.3.4.2). Catalysed by CTP synthase: JQX13_23800. Alternatively: ATP + UTP + L-Glutamine + H2O <=> ADP + Orthophosphate + CTP + L-Glutamate (R00573, EC 6.3.4.2). Catalysed by CTP synthase: JQX13_23800.
4) CTP <=> CDP. ATP + CDP <=> ADP + CTP (R00570, EC 2.7.4.6). Catalysed by nucleoside-diphosphate kinase: ndk.

## Reaction sequence 28
1) L-Histidine <=> Urocanate. L-Histidine <=> Urocanate + Ammonia (R01168, EC 4.3.1.3). Catalysed by histidine ammonia-lyase: JQX13_34075, hutH (JQX13_38355).
2) Urocanate <=> 4-Imidazolone-5-propanoate. 4-Imidazolone-5-propanoate <=> Urocanate + H2O (R02914, EC 4.2.1.49). Catalysed by urocanate hydratase: hutU (JQX13_37180).
3) 4-Imidazolone-5-propanoate <=> N-Formimino-L-glutamate. 4-Imidazolone-5-propanoate + H2O <=> N-Formimino-L-glutamate (R02288, EC 3.5.2.7). Catalysed by imidazolonepropionase: JQX13_37175.
4) N-Formimino-L-glutamate <=> N-Formyl-L-glutamate. N-Formimino-L-glutamate + H2O <=> N-Formyl-L-glutamate + Ammonia (R02286, EC 3.5.3.13). Catalysed by formimidoylglutamate deiminase: JQX13_41070.
5) N-Formyl-L-glutamate <=> L-Glutamate. N-Formyl-L-glutamate + H2O <=> Formate + L-Glutamate (R00525, EC 3.5.1.68). Catalysed by N-formylglutamate deformylase: hutG (JQX13_41065).

## Reaction sequence 29
1) L-Aspartate <=> Iminoaspartate. L-Aspartate + Oxygen <=> Iminoaspartate + Hydrogen peroxide (R00481, EC 1.4.3.16). Catalysed by L-aspartate oxidase: nadB (JQX13_35460).
2) Iminoaspartate <=> Quinolinate. Quinolinate + 2 H2O + Orthophosphate <=> Iminoaspartate + Glycerone phosphate (R04292, EC 2.5.1.72). Catalysed by quinolinate synthase: nadA (JQX13_31900).
3) Quinolinate <=> Nicotinate D-ribonucleotide. Reaction R03348 (nadC), as in step 7 of reaction sequence 14.
4) Nicotinate D-ribonucleotide <=> Deamino-NAD+. Reaction R03005 (nadD), as in step 8 of reaction sequence 14.
5) Deamino-NAD+ <=> NAD+. Reaction R00257 (nadE), as in step 9 of reaction sequence 14.

## Reaction sequence 30
1) L-Valine <=> 3-Methyl-2-oxobutanoic acid. Reaction R01214 (JQX13_15965, JQX13_40025, JQX13_48110), as in step 5 of reaction sequence 5.
2) 3-Methyl-2-oxobutanoic acid <=> 2-Dehydropantoate. 5,10-Methylenetetrahydrofolate + 3-Methyl-2-oxobutanoic acid + H2O <=> Tetrahydrofolate + 2-Dehydropantoate (R01226, EC 2.1.2.11). Catalysed by 3-methyl-2-oxobutanoate hydroxymethyltransferase: panB (JQX13_28675).
3) 2-Dehydropantoate <=> (R)-Pantoate. (R)-Pantoate + NADP+ <=> 2-Dehydropantoate + NADPH + H+ (R02472, EC 1.1.1.169). Catalysed by 2-dehydropantoate 2-reductase: JQX13_05010, JQX13_17545, JQX13_19435.
4) New starting compound: L-Aspartate <=> beta-Alanine. L-Aspartate <=> beta-Alanine + CO2 (R00489, EC 4.1.1.11). Catalysed by aspartate 1-decarboxylase: JQX13_08590.
5) (R)-Pantoate + beta-Alanine <=> Pantothenate. ATP + (R)-Pantoate + beta-Alanine <=> AMP + Diphosphate + Pantothenate (R02473, EC 6.3.2.1). Catalysed by pantoate--beta-alanine ligase: JQX13_28680.

## Reaction sequence 31
1) Pantothenate <=> D-4'-Phosphopantothenate. ATP + Pantothenate <=> ADP + D-4'-Phosphopantothenate (R03018, EC 2.7.1.33). Catalysed by type I pantothenate kinase: JQX13_01235; type III pantothenate kinase: JQX13_44340.
2) D-4'-Phosphopantothenate <=> (R)-4'-Phosphopantothenoyl-L-cysteine. CTP + D-4'-Phosphopantothenate + L-Cysteine <=> CMP + Diphosphate + (R)-4'-Phosphopantothenoyl-L-cysteine (R04231, EC 6.3.2.5). Catalysed by phosphopantothenoylcysteine decarboxylase / phosphopantothenate---cysteine ligase: coaBC (JQX13_36670).
3) (R)-4'-Phosphopantothenoyl-L-cysteine <=> Pantetheine 4'-phosphate. (R)-4'-Phosphopantothenoyl-L-cysteine <=> Pantetheine 4'-phosphate + CO2 (R03269, EC 4.1.1.36). Catalysed by phosphopantothenoylcysteine decarboxylase / phosphopantothenate---cysteine ligase: coaBC.
4) Pantetheine 4'-phosphate <=> Dephospho-CoA. ATP + Pantetheine 4'-phosphate <=> Diphosphate + Dephospho-CoA (R03035, EC 2.7.7.3). Catalysed by pantetheine-phosphate adenylyltransferase: coaD (JQX13_43440), coaD (JQX13_51090).
5) Dephospho-CoA <=> CoA. ATP + Dephospho-CoA <=> ADP + CoA (R00130, EC 2.7.1.24). Catalysed by dephospho-CoA kinase: JQX13_47895.

## Reaction sequence 32
1) Pimeloyl-[acyl-carrier protein] <=> 8-Amino-7-oxononanoate. Pimeloyl-[acyl-carrier protein] + L-Alanine <=> 8-Amino-7-oxononanoate + Acyl-carrier protein + CO2 (R10124, EC 2.3.1.47). Catalysed by 8-amino-7-oxononanoate synthase: bioF (JQX13_25325).
2) New starting compound: Pimeloyl-CoA <=> 8-Amino-7-oxononanoate. Pimeloyl-CoA + L-Alanine <=> 8-Amino-7-oxononanoate + CoA + CO2 (R03210, EC 2.3.1.47). Catalysed by 8-amino-7-oxononanoate synthase: bioF.
3) 8-Amino-7-oxononanoate <=> 7,8-Diaminononanoate. S-Adenosyl-L-methionine + 8-Amino-7-oxononanoate <=> S-Adenosyl-4-methylthio-2-oxobutanoate + 7,8-Diaminononanoate (R03231, EC 2.6.1.62). Catalysed by adenosylmethionine---8-amino-7-oxononanoate aminotransferase: bioA (JQX13_17635).
4) 7,8-Diaminononanoate <=> Dethiobiotin. ATP + 7,8-Diaminononanoate + CO2 <=> ADP + Orthophosphate + Dethiobiotin (R03182, EC 6.3.3.3). Catalysed by dethiobiotin synthetase: bioD (JQX13_25330).
5) Dethiobiotin <=> Biotin. Dethiobiotin + Sulfur donor + 2 S-Adenosyl-L-methionine + 2 e- + 2 H+ <=> Biotin + 2 L-Methionine + 2 5'-Deoxyadenosine (R01078, EC 2.8.1.6). Catalysed by biotin synthase: bioB (JQX13_25320).

## Reaction sequence 33
1) GTP <=> (8S)-3',8-Cyclo-7,8-dihydroguanosine 5'-triphosphate. GTP + S-Adenosyl-L-methionine + Reduced acceptor <=> (8S)-3',8-Cyclo-7,8-dihydroguanosine 5'-triphosphate + 5'-Deoxyadenosine + L-Methionine + Acceptor (R09394, EC 4.1.99.22). Catalysed by GTP 3',8-cyclase: moaA (JQX13_44800).
2) (8S)-3',8-Cyclo-7,8-dihydroguanosine 5'-triphosphate <=> Precursor Z. (8S)-3',8-Cyclo-7,8-dihydroguanosine 5'-triphosphate + H2O <=> Precursor Z + Diphosphate (R11372, EC 4.6.1.17). Catalysed by cyclic pyranopterin monophosphate synthase: moaC (JQX13_52685).
3) Precursor Z <=> Molybdopterin. Precursor Z + 2 Thiocarboxy-[sulfur-carrier protein] <=> Molybdopterin + 2 Sulfur-carrier protein (R09395, EC 2.8.1.12). Catalysed by MoaE-MoaD fusion protein: JQX13_31405.
4) Molybdopterin <=> Adenylated molybdopterin. ATP + Molybdopterin <=> Diphosphate + Adenylated molybdopterin (R09726, EC 2.7.7.75). Catalysed by molybdopterin adenylyltransferase: JQX13_48935.
5) Adenylated molybdopterin <=> Molybdoenzyme molybdenum cofactor. Adenylated molybdopterin + Molybdate <=> Molybdoenzyme molybdenum cofactor + AMP + H2O (R09735, EC 2.10.1.1). Catalysed by molybdopterin molybdotransferase: JQX13_16080, JQX13_44685.

## Reaction sequence 34
1) L-Methionine <=> S-Adenosyl-L-methionine. Orthophosphate + Diphosphate + S-Adenosyl-L-methionine <=> ATP + L-Methionine + H2O (R00177, EC 2.5.1.6). Catalysed by S-adenosylmethionine synthetase: JQX13_06445, JQX13_31545.
2) S-Adenosyl-L-methionine <=> S-Adenosyl-L-homocysteine. S-Adenosyl-L-methionine + DNA cytosine <=> S-Adenosyl-L-homocysteine + 5-Methylcytosine in DNA (R04858, EC 2.1.1.37). Catalysed by DNA (cytosine-5)-methyltransferase 1: JQX13_50465.
3) S-Adenosyl-L-homocysteine <=> L-Homocysteine. S-Adenosyl-L-homocysteine + H2O <=> Adenosine + L-Homocysteine (R00192, EC 3.13.2.1). Catalysed by adenosylhomocysteinase: JQX13_39855.
4) L-Serine + L-Homocysteine <=> L-Cystathionine. L-Serine + L-Homocysteine <=> L-Cystathionine + H2O (R01290, EC 4.2.1.22). Catalysed by cystathionine beta-synthase: JQX13_28610, JQX13_42930.

## Reaction sequence 35
1) IMP <=> N6-(1,2-Dicarboxyethyl)-AMP. GTP + IMP + L-Aspartate <=> GDP + Orthophosphate + N6-(1,2-Dicarboxyethyl)-AMP (R01135, EC 6.3.4.4). Catalysed by adenylosuccinate synthase: JQX13_50005.
2) N6-(1,2-Dicarboxyethyl)-AMP <=> AMP. N6-(1,2-Dicarboxyethyl)-AMP <=> Fumarate + AMP (R01083, EC 4.3.2.2). Catalysed by adenylosuccinate lyase: JQX13_28790.
3) AMP <=> ADP. ATP + AMP <=> 2 ADP (R00127, EC 2.7.4.3). Catalysed by adenylate kinase: JQX13_37650.
4) ADP <=> ATP. ATP + NDP <=> ADP + Nucleoside triphosphate (R00331, EC 2.7.4.6). Catalysed by nucleoside-diphosphate kinase: ndk.

## Reaction sequence 36
1) L-Arginine <=> Agmatine. L-Arginine <=> Agmatine + CO2 (R00566, EC 4.1.1.19). Catalysed by arginine decarboxylase: speA (JQX13_48985).
2) Agmatine <=> Putrescine. Agmatine + H2O <=> Putrescine + Urea (R01157, EC 3.5.3.11). Catalysed by agmatinase: JQX13_36265.
3) New starting compound: S-Adenosyl-L-methionine <=> S-Adenosylmethioninamine. S-Adenosyl-L-methionine + H+ <=> S-Adenosylmethioninamine + CO2 (R00178, EC 4.1.1.50). Catalysed by S-adenosylmethionine decarboxylase: speD (JQX13_24765).
4) S-Adenosylmethioninamine + Putrescine <=> Spermidine. S-Adenosylmethioninamine + Putrescine <=> 5'-Methylthioadenosine + Spermidine (R01920, EC 2.5.1.16). Catalysed by spermidine synthase: JQX13_05750, JQX13_05780, JQX13_24785, JQX13_35760.

## Reaction sequence 37
1) D-Ribulose 5-phosphate <=> D-Arabinose 5-phosphate. D-Arabinose 5-phosphate <=> D-Ribulose 5-phosphate (R01530, EC 5.3.1.13). Catalysed by arabinose-5-phosphate isomerase: JQX13_25760.
2) D-Arabinose 5-phosphate <=> 3-Deoxy-D-manno-octulosonate 8-phosphate. 3-Deoxy-D-manno-octulosonate 8-phosphate + Orthophosphate <=> Phosphoenolpyruvate + D-Arabinose 5-phosphate + H2O (R03254, EC 2.5.1.55). Catalysed by 2-dehydro-3-deoxyphosphooctonate aldolase (KDO 8-P synthase): kdsA (JQX13_23795).
3) 3-Deoxy-D-manno-octulosonate 8-phosphate <=> 3-Deoxy-D-manno-octulosonate. 3-Deoxy-D-manno-octulosonate 8-phosphate + H2O <=> 3-Deoxy-D-manno-octulosonate + Orthophosphate (R03350, EC 3.1.3.45). Catalysed by 3-deoxy-D-manno-octulosonate 8-phosphate phosphatase (KDO 8-P phosphatase): JQX13_18260, JQX13_23790.
4) 3-Deoxy-D-manno-octulosonate <=> CMP-3-deoxy-D-manno-octulosonate. CTP + 3-Deoxy-D-manno-octulosonate <=> Diphosphate + CMP-3-deoxy-D-manno-octulosonate (R03351, EC 2.7.7.38). Catalysed by 3-deoxy-manno-octulosonate cytidylyltransferase (CMP-KDO synthetase): kdsB (JQX13_23815).

## Reaction sequence 38
1) Sulfate <=> Adenylyl sulfate. ATP + Sulfate <=> Diphosphate + Adenylyl sulfate (R00529, EC 2.7.7.4). Catalysed by sulfate adenylyltransferase subunit 1: JQX13_36505, JQX13_46730; sulfate adenylyltransferase subunit 2: cysD (JQX13_36500), cysD (JQX13_46735).
2) Adenylyl sulfate <=> 3'-Phosphoadenylyl sulfate. ATP + Adenylyl sulfate <=> ADP + 3'-Phosphoadenylyl sulfate (R00509, EC 2.7.1.25). Catalysed by adenylylsulfate kinase: cysC (JQX13_36510), cysC (JQX13_36580), cysC (JQX13_43990).
3) 3'-Phosphoadenylyl sulfate <=> Sulfite. Thioredoxin + 3'-Phosphoadenylyl sulfate <=> Thioredoxin disulfide + Sulfite + Adenosine 3',5'-bisphosphate (R02021, EC 1.8.4.8). Catalysed by phosphoadenosine phosphosulfate reductase: JQX13_46755.
4) Sulfite <=> Hydrogen sulfide. Hydrogen sulfide + 3 NADP+ + 3 H2O <=> Sulfite + 3 NADPH + 3 H+ (R00858, EC 1.8.1.2). Catalysed by sulfite reductase (NADPH) flavoprotein alpha-component: JQX13_46725; sulfite reductase (NADPH) hemoprotein beta-component: cysI (JQX13_46720).

## Reaction sequence 39
1) Glycine + Lipoylprotein <=> [Protein]-S8-aminomethyldihydrolipoyllysine + CO2 (R03425, EC 1.4.4.2). Catalysed by glycine cleavage system P protein (glycine dehydrogenase): gcvP (JQX13_47775).
2) [Protein]-S8-aminomethyldihydrolipoyllysine + Tetrahydrofolate <=> Dihydrolipoylprotein + 5,10-Methylenetetrahydrofolate + Ammonia (R04125, EC 2.1.2.10). Catalysed by glycine cleavage system T protein (aminomethyltransferase): gcvT (JQX13_47785).
3) Dihydrolipoylprotein <=> Lipoylprotein. Dihydrolipoylprotein + NAD+ <=> Lipoylprotein + NADH + H+ (R03815, EC 1.8.1.4). Catalysed by dihydrolipoyl dehydrogenase: lpdA.
4) From the substrate of step 2: Glycine + Tetrahydrofolate <=> Ammonia + 5,10-Methylenetetrahydrofolate. Glycine + Tetrahydrofolate + NAD+ <=> 5,10-Methylenetetrahydrofolate + Ammonia + CO2 + NADH + H+ (R01221, EC 1.4.1.27). Catalysed by glycine cleavage system P protein (glycine dehydrogenase): gcvP; dihydrolipoyl dehydrogenase: lpdA; glycine cleavage system T protein (aminomethyltransferase): gcvT; glycine cleavage system H protein: gcvH (JQX13_47780).

## Reaction sequence 40
1) Nitrate <=> Nitrite. Nitrite + Acceptor + H2O <=> Nitrate + Reduced acceptor (R00798, EC 1.7.99.-). Catalysed by nitrate reductase gamma subunit: JQX13_51760; nitrate reductase (cytochrome): JQX13_11290, JQX13_29590; nitrate reductase (cytochrome), electron transfer subunit: JQX13_29595. Alternatively: Nitrate + Hydroquinone <=> Nitrite + Quinone + H2O (R09497, EC 1.7.5.1). Catalysed by nitrate reductase gamma subunit: JQX13_51760. Alternatively: 2 Ferrocytochrome + Nitrate <=> 2 Ferricytochrome + Nitrite + H2O (R03071, EC 1.9.6.1). Catalysed by nitrate reductase (cytochrome): JQX13_11290, JQX13_29590.
2) Nitrite <=> Ammonia. Ammonia + 2 H2O + 6 Ferricytochrome c <=> Nitrite + 6 Ferrocytochrome c + 6 H+ (R05712, EC 1.7.2.2). Catalysed by nitrite reductase (cytochrome c-552): JQX13_30185; cytochrome c nitrite reductase small subunit: nrfH (JQX13_30180).

## Reaction sequence 41
1) 3-Methyl-2-oxobutanoic acid + Acetyl-CoA <=> alpha-Isopropylmalate. alpha-Isopropylmalate + CoA <=> Acetyl-CoA + 3-Methyl-2-oxobutanoic acid + H2O (R01213, EC 2.3.3.13). Catalysed by 2-isopropylmalate synthase: JQX13_40030.
2) alpha-Isopropylmalate => (2R,3S)-3-Isopropylmalate. alpha-Isopropylmalate <=> 2-Isopropylmaleate + H2O (R03968, EC 4.2.1.33). Catalysed by 3-isopropylmalate/(R)-2-methylmalate dehydratase large subunit: JQX13_31515, leuC (JQX13_40035); 3-isopropylmalate/(R)-2-methylmalate dehydratase small subunit: leuD (JQX13_31510), leuD (JQX13_40040). Then: (2R,3S)-3-Isopropylmalate <=> 2-Isopropylmaleate + H2O (R04001, EC 4.2.1.33). Catalysed by 3-isopropylmalate/(R)-2-methylmalate dehydratase large subunit: JQX13_31515, leuC; 3-isopropylmalate/(R)-2-methylmalate dehydratase small subunit: leuD.
3) (2R,3S)-3-Isopropylmalate <=> 4-Methyl-2-oxopentanoate. (2R,3S)-3-Isopropylmalate + NAD+ <=> (2S)-2-Isopropyl-3-oxosuccinate + NADH + H+ (R04426, EC 1.1.1.85). Catalysed by 3-isopropylmalate dehydrogenase: leuB (JQX13_40045). Then: 4-Methyl-2-oxopentanoate + CO2 <=> (2S)-2-Isopropyl-3-oxosuccinate (R01652). Non-enzymatic.

## Reaction sequence 42 (genes listed for only part of it)
1) Acetyl-CoA <=> Malonyl-CoA. ATP + Acetyl-CoA + HCO3- <=> ADP + Orthophosphate + Malonyl-CoA (R00742, EC 6.4.1.2). Catalysed by acetyl-CoA carboxylase, biotin carboxylase subunit: accC (JQX13_24010), accC (JQX13_27355), JQX13_28325; acetyl-CoA carboxylase carboxyl transferase subunit alpha: JQX13_43900; acetyl-CoA carboxylase carboxyl transferase subunit beta: JQX13_49205; acetyl-CoA carboxylase biotin carboxyl carrier protein: accB (JQX13_27350), JQX13_28330.
2) Malonyl-CoA <=> Malonyl-[acyl-carrier protein]. Malonyl-CoA + Acyl-carrier protein <=> CoA + Malonyl-[acyl-carrier protein] (R01626, EC 2.3.1.39). Catalysed by [acyl-carrier-protein] S-malonyltransferase: fabD (JQX13_34670).
3) From the substrate of step 1: Acetyl-CoA <=> Acetyl-[acyl-carrier protein]. Reaction R01624. No gene is listed for this step.
4) Acetyl-[acyl-carrier protein] + Malonyl-[acyl-carrier protein] <=> Acetoacetyl-[acp]. Reaction R04355 (JQX13_06805, JQX13_06840, JQX13_12890, JQX13_13740, JQX13_14085, JQX13_15350, JQX13_22045, JQX13_22715, JQX13_22740, JQX13_34045, JQX13_40550, JQX13_41345, JQX13_42545, JQX13_42865, JQX13_45175, JQX13_45230, JQX13_46995, JQX13_49595, JQX13_53415, JQX13_10385, fabF, JQX13_26115, JQX13_34030, JQX13_48250), as in step 1 of reaction sequence 1.
  Alternative to steps 3-4: Acetyl-CoA + Malonyl-[acyl-carrier protein] <=> Acetoacetyl-[acp]. Acetyl-CoA + Malonyl-[acyl-carrier protein] <=> Acetoacetyl-[acp] + CoA + CO2 (R10707, EC 2.3.1.180). Catalysed by 3-oxoacyl-[acyl-carrier-protein] synthase III: JQX13_11765, JQX13_24275, JQX13_25495, JQX13_33200, JQX13_34665.

## Reaction sequence 43
1) D-Glucose 1-phosphate <=> dTDP-glucose. dTTP + D-Glucose 1-phosphate <=> Diphosphate + dTDP-glucose (R02328, EC 2.7.7.24). Catalysed by glucose-1-phosphate thymidylyltransferase: JQX13_21415, rfbA (JQX13_35545).
2) dTDP-glucose <=> dTDP-4-oxo-6-deoxy-D-glucose. dTDP-glucose <=> dTDP-4-oxo-6-deoxy-D-glucose + H2O (R06513, EC 4.2.1.46). Catalysed by dTDP-glucose 4,6-dehydratase: JQX13_06870, rfbB (JQX13_35535), JQX13_39240.
3) dTDP-4-oxo-6-deoxy-D-glucose <=> dTDP-4-dehydro-beta-L-rhamnose (R06514, EC 5.1.3.13). Catalysed by dTDP-4-dehydrorhamnose 3,5-epimerase: rfbC (JQX13_35550).
4) dTDP-4-dehydro-beta-L-rhamnose <=> dTDP-L-rhamnose. dTDP-L-rhamnose + NADP+ <=> dTDP-4-dehydro-beta-L-rhamnose + NADPH + H+ (R02777, EC 1.1.1.133). Catalysed by dTDP-4-dehydrorhamnose reductase: JQX13_00575, JQX13_31090, JQX13_35540.

## Reaction sequence 44
1) Octanoyl-[acp] <=> [Lipoyl-carrier protein E2]-N6-octanoyl-L-lysine. Octanoyl-[acp] + Lipoyl-carrier protein E2 <=> [Lipoyl-carrier protein E2]-N6-octanoyl-L-lysine + Acyl-carrier protein (R12427, EC 2.3.1.181). Catalysed by lipoyl(octanoyl) transferase: lipB (JQX13_44700).
2) [Lipoyl-carrier protein E2]-N6-octanoyl-L-lysine <=> Enzyme N6-(dihydrolipoyl)lysine. [Lipoyl-carrier protein E2]-N6-octanoyl-L-lysine + [Fe-S] cluster scaffold protein carrying a [4Fe-4S]2+ cluster + 2 S-Adenosyl-L-methionine + 2 Reduced [2Fe-2S] ferredoxin + 8 H+ <=> Enzyme N6-(dihydrolipoyl)lysine + [Fe-S] cluster scaffold protein + 2 Hydrogen sulfide + 4 Fe2+ + 2 L-Methionine + 2 5'-Deoxyadenosine + 2 Oxidized [2Fe-2S] ferredoxin (R12423, EC 2.8.1.8). Catalysed by lipoyl synthase: lipA (JQX13_44715).
3) From the substrate of step 1: Octanoyl-[acp] <=> [Glycine cleavage system H]-N6-octanoyl-L-lysine. Octanoyl-[acp] + Glycine cleavage system H <=> [Glycine cleavage system H]-N6-octanoyl-L-lysine + Acyl-carrier protein (R12428, EC 2.3.1.181). Catalysed by lipoyl(octanoyl) transferase: lipB.
4) [Glycine cleavage system H]-N6-octanoyl-L-lysine <=> Dihydrolipoylprotein. [Glycine cleavage system H]-N6-octanoyl-L-lysine + [Fe-S] cluster scaffold protein carrying a [4Fe-4S]2+ cluster + 2 S-Adenosyl-L-methionine + 2 Reduced [2Fe-2S] ferredoxin + 8 H+ <=> Dihydrolipoylprotein + [Fe-S] cluster scaffold protein + 2 Hydrogen sulfide + 4 Fe2+ + 2 L-Methionine + 2 5'-Deoxyadenosine + 2 Oxidized [2Fe-2S] ferredoxin (R12424, EC 2.8.1.8). Catalysed by lipoyl synthase: lipA.

## Reaction sequence 45
1) 5-(2-Hydroxyethyl)-4-methylthiazole <=> 4-Methyl-5-(2-phosphooxyethyl)thiazole. ATP + 5-(2-Hydroxyethyl)-4-methylthiazole <=> ADP + 4-Methyl-5-(2-phosphooxyethyl)thiazole (R04448, EC 2.7.1.50). Catalysed by hydroxyethylthiazole kinase: thiM (JQX13_45565).
2) New starting compound: 4-Amino-5-hydroxymethyl-2-methylpyrimidine <=> 4-Amino-2-methyl-5-(phosphooxymethyl)pyrimidine. ATP + 4-Amino-5-hydroxymethyl-2-methylpyrimidine <=> ADP + 4-Amino-2-methyl-5-(phosphooxymethyl)pyrimidine (R03471, EC 2.7.1.49). Catalysed by hydroxymethylpyrimidine/phosphomethylpyrimidine kinase: thiD (JQX13_08050), JQX13_32960, thiD (JQX13_48560).
3) 4-Amino-2-methyl-5-(phosphooxymethyl)pyrimidine <=> 4-Amino-5-hydroxymethyl-2-methylpyrimidine diphosphate. ATP + 4-Amino-2-methyl-5-(phosphooxymethyl)pyrimidine <=> ADP + 4-Amino-5-hydroxymethyl-2-methylpyrimidine diphosphate (R04509, EC 2.7.4.7). Catalysed by hydroxymethylpyrimidine/phosphomethylpyrimidine kinase: thiD, JQX13_32960.

Name of this pathway: Metabolic pathways - Archangium violaceum
KEGG pathway avm01100
